Lipoic acid metabolism in Cellulosimicrobium cellulans
Subsystem of 1710.44 (emmamglass/ProbioticsAndWomensHealth), a genome-scale metabolic model of Cellulosimicrobium cellulans. It holds 3 reactions and 2 genes.
The model file names no subsystems; reactions are grouped by the subsystem or pathway that their identifiers have in BiGG, VMH, KEGG or MetaCyc, so a group may be only a fragment of its pathway.
Identifiers like cet:B8281_11200 are KEGG genes, often of other species, which seem to stand in for this genome's matching genes.

- Apoprotein + Octanoyl-ACP <=> Protein N6-(octanoyl)lysine + H+ + ACP in the cytosol. octanoyl-[acp]:protein N6-octanoyltransferase (EC 2.3.1.181), encoded by cet:B8281_11200.
- ATP + (R)-Lipoic acid => PPi + Lipoyl-AMP in the cytosol. ATP:lipoate adenylyltransferase (EC 2.7.7.63), encoded by cet:B8281_09905.
- Lipoyl-AMP + Apoprotein <=> Protein N6-(lipoyl)lysine + AMP + 2 H+ in the cytosol. rxn07585 (EC 2.7.7.63), encoded by cet:B8281_09905.

Genes: cet:B8281_11200, cet:B8281_09905